One subsystem of SRR9274842.asm1 (Gibbons-Lab/2021_microbiome_course_data), a genome-scale metabolic model of an organism or community that the file does not name: 5 reactions and 3 genes.
The model file names no subsystems; reactions are grouped by the subsystem or pathway that their identifiers have in BiGG, VMH, KEGG or MetaCyc, so a group may be only a fragment of its pathway.

1. Dihydrofolate:NAD+ oxidoreductase, EC 1.5.1.3
   Folate + H+ + Nicotinamide adenine dinucleotide - reduced => 7,8-Dihydrofolate + Nicotinamide adenine dinucleotide  (cytosol)
   Genes: k141_364_267

2. Dihydroneopterin aldolase
   Dihydroneopterin => 2 Amino 4 hydroxy 6 hydroxymethyl 7 8 dihydropteridine + Glycolaldehyde  (cytosol)
   Genes: k141_105_290

3. Dihydropteroate synthase
   2 Amino 4 hydroxy 6 hydroxymethyl 7 8 dihydropteridine + 4-Aminobenzoate => Dihydropteroate + H2O  (cytosol)
   Genes: k141_362_55

4. 5,6,7,8-Tetrahydrofolate:NAD+ oxidoreductase, EC 1.5.1.3
   Folate + 2 H+ + 2 Nicotinamide adenine dinucleotide - reduced => 2 Nicotinamide adenine dinucleotide + 5,6,7,8-Tetrahydrofolate  (cytosol)
   Genes: k141_364_267

5. 5,6,7,8-Tetrahydrofolate:NADP+ oxidoreductase, EC 1.5.1.3
   Folate + 2 H+ + 2 Nicotinamide adenine dinucleotide phosphate - reduced => 2 Nicotinamide adenine dinucleotide phosphate + 5,6,7,8-Tetrahydrofolate  (cytosol)
   Genes: k141_364_267

Genes: k141_364_267, k141_105_290, k141_362_55

Subsystem: Folate biosynthesis